# Biosynthesis of secondary metabolites - Paraglaciecola psychrophila (part 1 of 3)
KEGG pathway gps01110
Organism: Paraglaciecola psychrophila (Prokaryotes > Bacteria > other Gammaproteobacteria > Paraglaciecola)
Projected from a reference pathway through KEGG orthologs, so not all of it need apply to this organism.
Class: Pathway map

Valine/isoleucine biosynthesis, pyruvate => valine / 2-oxobutanoate => isoleucine (module M00019, complete in this genome)
(1) Pyruvate <=> (S)-2-Acetolactate. (S)-2-Acetolactate + CO2 <=> 2 Pyruvate (R00226, EC 2.2.1.6). Catalysed by acetolactate synthase I/II/III large subunit: C427_4475, C427_4947; acetolactate synthase I/III small subunit: C427_4474.
(2) (S)-2-Acetolactate <=> 3-Hydroxy-3-methyl-2-oxobutanoic acid (R05071, EC 1.1.1.86). Catalysed by ketol-acid reductoisomerase: C427_0044.
(3) 3-Hydroxy-3-methyl-2-oxobutanoic acid <=> (R)-2,3-Dihydroxy-3-methylbutanoate. (R)-2,3-Dihydroxy-3-methylbutanoate + NADP+ <=> 3-Hydroxy-3-methyl-2-oxobutanoic acid + NADPH + H+ (R04440, EC 1.1.1.86). Catalysed by ketol-acid reductoisomerase: C427_0044.
Alternative to steps 2-3: (S)-2-Acetolactate => (R)-2,3-Dihydroxy-3-methylbutanoate. (R)-2,3-Dihydroxy-3-methylbutanoate + NADP+ <=> (S)-2-Acetolactate + NADPH + H+ (R04439, EC 1.1.1.86). Catalysed by ketol-acid reductoisomerase: C427_0044.
(4) (R)-2,3-Dihydroxy-3-methylbutanoate <=> 3-Methyl-2-oxobutanoic acid. (R)-2,3-Dihydroxy-3-methylbutanoate <=> 3-Methyl-2-oxobutanoic acid + H2O (R04441, EC 4.2.1.9). Catalysed by dihydroxy-acid dehydratase: C427_1785.
(5) 3-Methyl-2-oxobutanoic acid <=> L-Valine. L-Valine + 2-Oxoglutarate <=> 3-Methyl-2-oxobutanoic acid + L-Glutamate (R01214, EC 2.6.1.42). Catalysed by branched-chain amino acid aminotransferase: C427_3917.
(6) New starting compound: 2-Oxobutanoate <=> (S)-2-Aceto-2-hydroxybutanoate. Pyruvate + 2-Oxobutanoate <=> (S)-2-Aceto-2-hydroxybutanoate + CO2 (R08648, EC 2.2.1.6). Catalysed by acetolactate synthase I/II/III large subunit: C427_4475, C427_4947; acetolactate synthase I/III small subunit: C427_4474.
(7) (S)-2-Aceto-2-hydroxybutanoate <=> (R)-3-Hydroxy-3-methyl-2-oxopentanoate (R05069, EC 1.1.1.86). Catalysed by ketol-acid reductoisomerase: C427_0044.
(8) (R)-3-Hydroxy-3-methyl-2-oxopentanoate <=> (R)-2,3-Dihydroxy-3-methylpentanoate. (R)-2,3-Dihydroxy-3-methylpentanoate + NADP+ <=> (R)-3-Hydroxy-3-methyl-2-oxopentanoate + NADPH + H+ (R05068, EC 1.1.1.86). Catalysed by ketol-acid reductoisomerase: C427_0044.
(9) (R)-2,3-Dihydroxy-3-methylpentanoate <=> (S)-3-Methyl-2-oxopentanoic acid. (R)-2,3-Dihydroxy-3-methylpentanoate <=> (S)-3-Methyl-2-oxopentanoic acid + H2O (R05070, EC 4.2.1.9). Catalysed by dihydroxy-acid dehydratase: C427_1785.
(10) (S)-3-Methyl-2-oxopentanoic acid <=> L-Isoleucine. L-Isoleucine + 2-Oxoglutarate <=> (S)-3-Methyl-2-oxopentanoic acid + L-Glutamate (R02199, EC 2.6.1.42). Catalysed by branched-chain amino acid aminotransferase: C427_3917.

Histidine biosynthesis, PRPP => histidine (module M00026, complete in this genome)
(1) 5-Phospho-alpha-D-ribose 1-diphosphate <=> 1-(5-Phospho-D-ribosyl)-ATP. 1-(5-Phospho-D-ribosyl)-ATP + Diphosphate <=> ATP + 5-Phospho-alpha-D-ribose 1-diphosphate (R01071, EC 2.4.2.17). Catalysed by ATP phosphoribosyltransferase: C427_3910, hisG (C427_3911).
(2) 1-(5-Phospho-D-ribosyl)-ATP <=> Phosphoribosyl-AMP. 1-(5-Phospho-D-ribosyl)-ATP + H2O <=> Phosphoribosyl-AMP + Diphosphate (R04035, EC 3.6.1.31). Catalysed by phosphoribosyl-AMP cyclohydrolase / phosphoribosyl-ATP pyrophosphohydrolase: C427_3919.
(3) Phosphoribosyl-AMP <=> 5-(5-Phospho-D-ribosylaminoformimino)-1-(5-phosphoribosyl)-imidazole-4-carboxamide. Phosphoribosyl-AMP + H2O <=> 5-(5-Phospho-D-ribosylaminoformimino)-1-(5-phosphoribosyl)-imidazole-4-carboxamide (R04037, EC 3.5.4.19). Catalysed by phosphoribosyl-AMP cyclohydrolase / phosphoribosyl-ATP pyrophosphohydrolase: C427_3919.
(4) 5-(5-Phospho-D-ribosylaminoformimino)-1-(5-phosphoribosyl)-imidazole-4-carboxamide <=> N-(5'-Phospho-D-1'-ribulosylformimino)-5-amino-1-(5''-phospho-D-ribosyl)-4-imidazolecarboxamide (R04640, EC 5.3.1.16). Catalysed by phosphoribosylformimino-5-aminoimidazole carboxamide ribotide isomerase: C427_3916.
(5) N-(5'-Phospho-D-1'-ribulosylformimino)-5-amino-1-(5''-phospho-D-ribosyl)-4-imidazolecarboxamide <=> D-erythro-1-(Imidazol-4-yl)glycerol 3-phosphate. N-(5'-Phospho-D-1'-ribulosylformimino)-5-amino-1-(5''-phospho-D-ribosyl)-4-imidazolecarboxamide + L-Glutamine <=> D-erythro-1-(Imidazol-4-yl)glycerol 3-phosphate + 1-(5'-Phosphoribosyl)-5-amino-4-imidazolecarboxamide + L-Glutamate (R04558, EC 4.3.2.10). Catalysed by imidazole glycerol-phosphate synthase subunit HisF: C427_3918; imidazole glycerol-phosphate synthase subunit HisH: hisH (C427_3915).
(6) D-erythro-1-(Imidazol-4-yl)glycerol 3-phosphate <=> 3-(Imidazol-4-yl)-2-oxopropyl phosphate. D-erythro-1-(Imidazol-4-yl)glycerol 3-phosphate <=> 3-(Imidazol-4-yl)-2-oxopropyl phosphate + H2O (R03457, EC 4.2.1.19). Catalysed by imidazoleglycerol-phosphate dehydratase / histidinol-phosphatase: C427_3914.
(7) 3-(Imidazol-4-yl)-2-oxopropyl phosphate <=> L-Histidinol phosphate. L-Histidinol phosphate + 2-Oxoglutarate <=> 3-(Imidazol-4-yl)-2-oxopropyl phosphate + L-Glutamate (R03243, EC 2.6.1.9). Catalysed by histidinol-phosphate aminotransferase: C427_1196, C427_3913.
(8) L-Histidinol phosphate <=> L-Histidinol. L-Histidinol phosphate + H2O <=> L-Histidinol + Orthophosphate (R03013, EC 3.1.3.15). Catalysed by imidazoleglycerol-phosphate dehydratase / histidinol-phosphatase: C427_3914.
(9) L-Histidinol <=> L-Histidinal. L-Histidinol + NAD+ <=> L-Histidinal + NADH + H+ (R03012, EC 1.1.1.23). Catalysed by histidinol dehydrogenase: C427_3912.
(10) L-Histidinal <=> L-Histidine. L-Histidinal + H2O + NAD+ <=> L-Histidine + NADH + H+ (R01163, EC 1.1.1.23). Catalysed by histidinol dehydrogenase: C427_3912.

Riboflavin biosynthesis, plants and bacteria, GTP => riboflavin/FMN/FAD (module M00125, complete in this genome)
(1) GTP <=> 2,5-Diamino-6-(5-phospho-D-ribosylamino)pyrimidin-4(3H)-one. GTP + 4 H2O <=> Formate + 2,5-Diamino-6-(5-phospho-D-ribosylamino)pyrimidin-4(3H)-one + 2 Orthophosphate (R00425, EC 3.5.4.25). Catalysed by GTP cyclohydrolase II: C427_5145.
(2) 2,5-Diamino-6-(5-phospho-D-ribosylamino)pyrimidin-4(3H)-one <=> 5-Amino-6-(5'-phosphoribosylamino)uracil. 2,5-Diamino-6-(5-phospho-D-ribosylamino)pyrimidin-4(3H)-one + H2O <=> 5-Amino-6-(5'-phosphoribosylamino)uracil + Ammonia (R03459, EC 3.5.4.26). Catalysed by diaminohydroxyphosphoribosylaminopyrimidine deaminase / 5-amino-6-(5-phosphoribosylamino)uracil reductase: C427_3881.
(3) 5-Amino-6-(5'-phosphoribosylamino)uracil <=> 5-Amino-6-(5'-phospho-D-ribitylamino)uracil. 5-Amino-6-(5'-phospho-D-ribitylamino)uracil + NADP+ <=> 5-Amino-6-(5'-phosphoribosylamino)uracil + NADPH + H+ (R03458, EC 1.1.1.193). Catalysed by diaminohydroxyphosphoribosylaminopyrimidine deaminase / 5-amino-6-(5-phosphoribosylamino)uracil reductase: C427_3881.
(4) 5-Amino-6-(5'-phospho-D-ribitylamino)uracil <=> 5-Amino-6-(1-D-ribitylamino)uracil. 5-Amino-6-(5'-phospho-D-ribitylamino)uracil + H2O <=> 5-Amino-6-(1-D-ribitylamino)uracil + Orthophosphate (R07280, EC 3.1.3.104). Catalysed by FMN hydrolase / 5-amino-6-(5-phospho-D-ribitylamino)uracil phosphatase: C427_5256.
(5) New starting compound: D-Ribulose 5-phosphate <=> L-3,4-Dihydroxybutan-2-one 4-phosphate. D-Ribulose 5-phosphate <=> L-3,4-Dihydroxybutan-2-one 4-phosphate + Formate (R07281, EC 4.1.99.12). Catalysed by 3,4-dihydroxy 2-butanone 4-phosphate synthase: C427_3877.
(6) 5-Amino-6-(1-D-ribitylamino)uracil + L-3,4-Dihydroxybutan-2-one 4-phosphate <=> 6,7-Dimethyl-8-(D-ribityl)lumazine. 5-Amino-6-(1-D-ribitylamino)uracil + L-3,4-Dihydroxybutan-2-one 4-phosphate <=> 6,7-Dimethyl-8-(D-ribityl)lumazine + 2 H2O + Orthophosphate (R04457, EC 2.5.1.78). Catalysed by 6,7-dimethyl-8-ribityllumazine synthase: ribH (C427_3876).
(7) 6,7-Dimethyl-8-(D-ribityl)lumazine <=> Riboflavin. 2 6,7-Dimethyl-8-(D-ribityl)lumazine <=> Riboflavin + 5-Amino-6-(1-D-ribitylamino)uracil (R00066, EC 2.5.1.9). Catalysed by riboflavin synthase: C427_2684.
(8) Riboflavin <=> FMN. ATP + Riboflavin <=> ADP + FMN (R00549, EC 2.7.1.26). Catalysed by riboflavin kinase / FMN adenylyltransferase: C427_1675.
(9) FMN <=> FAD. ATP + FMN <=> Diphosphate + FAD (R00161, EC 2.7.7.2). Catalysed by riboflavin kinase / FMN adenylyltransferase: C427_1675.

C5 isoprenoid biosynthesis, non-mevalonate pathway (module M00096, complete in this genome)
(1) D-Glyceraldehyde 3-phosphate + Pyruvate <=> 1-Deoxy-D-xylulose 5-phosphate. Pyruvate + D-Glyceraldehyde 3-phosphate <=> 1-Deoxy-D-xylulose 5-phosphate + CO2 (R05636, EC 2.2.1.7). Catalysed by 1-deoxy-D-xylulose-5-phosphate synthase: C427_3868.
(2) 1-Deoxy-D-xylulose 5-phosphate <=> 2-C-Methyl-D-erythritol 4-phosphate. 2-C-Methyl-D-erythritol 4-phosphate + NADP+ <=> 1-Deoxy-D-xylulose 5-phosphate + NADPH + H+ (R05688, EC 1.1.1.267). Catalysed by 1-deoxy-D-xylulose-5-phosphate reductoisomerase: C427_4097.
(3) 2-C-Methyl-D-erythritol 4-phosphate <=> 4-(Cytidine 5'-diphospho)-2-C-methyl-D-erythritol. 2-C-Methyl-D-erythritol 4-phosphate + CTP <=> 4-(Cytidine 5'-diphospho)-2-C-methyl-D-erythritol + Diphosphate (R05633, EC 2.7.7.60). Catalysed by 2-C-methyl-D-erythritol 4-phosphate cytidylyltransferase: C427_4952.
(4) 4-(Cytidine 5'-diphospho)-2-C-methyl-D-erythritol <=> 2-Phospho-4-(cytidine 5'-diphospho)-2-C-methyl-D-erythritol. 4-(Cytidine 5'-diphospho)-2-C-methyl-D-erythritol + ATP <=> 2-Phospho-4-(cytidine 5'-diphospho)-2-C-methyl-D-erythritol + ADP (R05634, EC 2.7.1.148). Catalysed by 4-diphosphocytidyl-2-C-methyl-D-erythritol kinase: C427_3249.
(5) 2-Phospho-4-(cytidine 5'-diphospho)-2-C-methyl-D-erythritol <=> 2-C-Methyl-D-erythritol 2,4-cyclodiphosphate. 2-Phospho-4-(cytidine 5'-diphospho)-2-C-methyl-D-erythritol <=> 2-C-Methyl-D-erythritol 2,4-cyclodiphosphate + CMP (R05637, EC 4.6.1.12). Catalysed by 2-C-methyl-D-erythritol 2,4-cyclodiphosphate synthase: C427_4953.
(6) 2-C-Methyl-D-erythritol 2,4-cyclodiphosphate <=> 1-Hydroxy-2-methyl-2-butenyl 4-diphosphate. 2-C-Methyl-D-erythritol 2,4-cyclodiphosphate + 2 Reduced ferredoxin <=> 1-Hydroxy-2-methyl-2-butenyl 4-diphosphate + H2O + 2 Oxidized ferredoxin (R08689, EC 1.17.7.1). Catalysed by (E)-4-hydroxy-3-methylbut-2-enyl-diphosphate synthase: C427_3793. Alternatively: 1-Hydroxy-2-methyl-2-butenyl 4-diphosphate + H2O + Oxidized flavodoxin <=> 2-C-Methyl-D-erythritol 2,4-cyclodiphosphate + Reduced flavodoxin (R10859, EC 1.17.7.3). Catalysed by (E)-4-hydroxy-3-methylbut-2-enyl-diphosphate synthase: C427_3793.
(7) 1-Hydroxy-2-methyl-2-butenyl 4-diphosphate <=> Isopentenyl diphosphate. 1-Hydroxy-2-methyl-2-butenyl 4-diphosphate + 2 Reduced ferredoxin + 2 H+ <=> Isopentenyl diphosphate + 2 Oxidized ferredoxin + H2O (R05884, EC 1.17.7.4). Catalysed by 4-hydroxy-3-methylbut-2-en-1-yl diphosphate reductase: ispH (C427_1679).
(8) Isopentenyl diphosphate <=> Dimethylallyl diphosphate (R01123, EC 5.3.3.2). Catalysed by isopentenyl-diphosphate Delta-isomerase: C427_1919.

Shikimate pathway, phosphoenolpyruvate + erythrose-4P => chorismate (module M00022, complete in this genome)
(1) Phosphoenolpyruvate + D-Erythrose 4-phosphate <=> 2-Dehydro-3-deoxy-D-arabino-heptonate 7-phosphate. Phosphoenolpyruvate + D-Erythrose 4-phosphate + H2O <=> 2-Dehydro-3-deoxy-D-arabino-heptonate 7-phosphate + Orthophosphate (R01826, EC 2.5.1.54). Catalysed by 3-deoxy-7-phosphoheptulonate synthase: C427_2211, C427_3227.
(2) 2-Dehydro-3-deoxy-D-arabino-heptonate 7-phosphate <=> 3-Dehydroquinate. 2-Dehydro-3-deoxy-D-arabino-heptonate 7-phosphate <=> 3-Dehydroquinate + Orthophosphate (R03083, EC 4.2.3.4). Catalysed by 3-dehydroquinate synthase: C427_5041.
(3) 3-Dehydroquinate <=> 3-Dehydroshikimate. 3-Dehydroquinate <=> 3-Dehydroshikimate + H2O (R03084, EC 4.2.1.10). Catalysed by 3-dehydroquinate dehydratase II: C427_0151.
(4) 3-Dehydroshikimate <=> Shikimate. Shikimate + NADP+ <=> 3-Dehydroshikimate + NADPH + H+ (R02413, EC 1.1.1.25). Catalysed by shikimate dehydrogenase: aroE (C427_0027).
(5) Shikimate <=> Shikimate 3-phosphate. ATP + Shikimate <=> ADP + Shikimate 3-phosphate (R02412, EC 2.7.1.71). Catalysed by shikimate kinase: C427_5040.
(6) Shikimate 3-phosphate <=> 5-O-(1-Carboxyvinyl)-3-phosphoshikimate. Phosphoenolpyruvate + Shikimate 3-phosphate <=> Orthophosphate + 5-O-(1-Carboxyvinyl)-3-phosphoshikimate (R03460, EC 2.5.1.19). Catalysed by 3-phosphoshikimate 1-carboxyvinyltransferase: C427_2531.
(7) 5-O-(1-Carboxyvinyl)-3-phosphoshikimate <=> Chorismate. 5-O-(1-Carboxyvinyl)-3-phosphoshikimate <=> Chorismate + Orthophosphate (R01714, EC 4.2.3.5). Catalysed by chorismate synthase: C427_3545.

Tryptophan biosynthesis, chorismate => tryptophan (module M00023, complete in this genome)
(1) Chorismate <=> Anthranilate. Chorismate + Ammonia <=> Anthranilate + Pyruvate + H2O (R00985, EC 4.1.3.27). Catalysed by anthranilate synthase component I: C427_3985; anthranilate synthase component II: C427_3986. Alternatively: Chorismate + L-Glutamine <=> Anthranilate + Pyruvate + L-Glutamate (R00986, EC 4.1.3.27). Catalysed by anthranilate synthase component I: C427_3985; anthranilate synthase component II: C427_3986.
(2) Anthranilate <=> N-(5-Phospho-D-ribosyl)anthranilate. N-(5-Phospho-D-ribosyl)anthranilate + Diphosphate <=> Anthranilate + 5-Phospho-alpha-D-ribose 1-diphosphate (R01073, EC 2.4.2.18). Catalysed by anthranilate phosphoribosyltransferase: trpD (C427_3987).
(3) N-(5-Phospho-D-ribosyl)anthranilate <=> 1-(2-Carboxyphenylamino)-1-deoxy-D-ribulose 5-phosphate (R03509, EC 5.3.1.24). Catalysed by indole-3-glycerol phosphate synthase / phosphoribosylanthranilate isomerase: C427_3988.
(4) 1-(2-Carboxyphenylamino)-1-deoxy-D-ribulose 5-phosphate <=> Indoleglycerol phosphate. 1-(2-Carboxyphenylamino)-1-deoxy-D-ribulose 5-phosphate <=> Indoleglycerol phosphate + CO2 + H2O (R03508, EC 4.1.1.48). Catalysed by indole-3-glycerol phosphate synthase / phosphoribosylanthranilate isomerase: C427_3988.
(5) Indoleglycerol phosphate <=> L-Tryptophan. L-Serine + Indoleglycerol phosphate <=> L-Tryptophan + D-Glyceraldehyde 3-phosphate + H2O (R02722, EC 4.2.1.20). Catalysed by tryptophan synthase alpha chain: C427_3990; tryptophan synthase beta chain: C427_3989.

Glyoxylate cycle (module M00012, complete in this genome)
(1) Acetyl-CoA + Oxaloacetate <=> Citrate. Citrate + CoA <=> Acetyl-CoA + H2O + Oxaloacetate (R00351, EC 2.3.3.1, 2.3.3.5). Catalysed by citrate synthase: C427_2222; 2-methylcitrate synthase: C427_2937.
(2) Citrate <=> cis-Aconitate. Citrate <=> cis-Aconitate + H2O (R01325, EC 4.2.1.3). Catalysed by aconitate hydratase: C427_2300; aconitate hydratase 2 / 2-methylisocitrate dehydratase: C427_1272, C427_1273.
(3) cis-Aconitate <=> Isocitrate. Isocitrate <=> cis-Aconitate + H2O (R01900, EC 4.2.1.3). Catalysed by aconitate hydratase: C427_2300; aconitate hydratase 2 / 2-methylisocitrate dehydratase: C427_1272, C427_1273.
(4) Isocitrate <=> Glyoxylate. Isocitrate <=> Succinate + Glyoxylate (R00479, EC 4.1.3.1). Catalysed by isocitrate/methylisocitrate lyase: C427_4152.
(5) Acetyl-CoA + Glyoxylate <=> (S)-Malate. (S)-Malate + CoA <=> Acetyl-CoA + H2O + Glyoxylate (R00472, EC 2.3.3.9). Catalysed by malate synthase: C427_2835, C427_4154.
(6) (S)-Malate <=> Oxaloacetate. (S)-Malate + NAD+ <=> Oxaloacetate + NADH + H+ (R00342, EC 1.1.1.37). Catalysed by malate dehydrogenase: C427_5153.

Threonine biosynthesis, aspartate => homoserine => threonine (module M00018, complete in this genome)
(1) L-Aspartate <=> 4-Phospho-L-aspartate. ATP + L-Aspartate <=> ADP + 4-Phospho-L-aspartate (R00480, EC 2.7.2.4). Catalysed by aspartate kinase: C427_1276; bifunctional aspartokinase / homoserine dehydrogenase 1: C427_0708.
(2) 4-Phospho-L-aspartate <=> L-Aspartate 4-semialdehyde. L-Aspartate 4-semialdehyde + Orthophosphate + NADP+ <=> 4-Phospho-L-aspartate + NADPH + H+ (R02291, EC 1.2.1.11). Catalysed by aspartate-semialdehyde dehydrogenase: C427_1426.
(3) L-Aspartate 4-semialdehyde <=> L-Homoserine. L-Homoserine + NAD+ <=> L-Aspartate 4-semialdehyde + NADH + H+ (R01773, EC 1.1.1.3). Catalysed by bifunctional aspartokinase / homoserine dehydrogenase 1: C427_0708. Alternatively: L-Homoserine + NADP+ <=> L-Aspartate 4-semialdehyde + NADPH + H+ (R01775, EC 1.1.1.3). Catalysed by bifunctional aspartokinase / homoserine dehydrogenase 1: C427_0708.
(4) L-Homoserine <=> O-Phospho-L-homoserine. ATP + L-Homoserine <=> ADP + O-Phospho-L-homoserine (R01771, EC 2.7.1.39). Catalysed by homoserine kinase: C427_0709.
(5) O-Phospho-L-homoserine <=> L-Threonine. O-Phospho-L-homoserine + H2O <=> L-Threonine + Orthophosphate (R01466, EC 4.2.3.1). Catalysed by threonine synthase: C427_0710.

Lycopene biosynthesis, geranylgeranyl-PP => lycopene (module M00097, complete in this genome)
(1) Geranylgeranyl diphosphate <=> Prephytoene diphosphate. 2 Geranylgeranyl diphosphate <=> Diphosphate + Prephytoene diphosphate (R02065, EC 2.5.1.32). Catalysed by 15-cis-phytoene synthase: crtB (C427_1922).
(2) Prephytoene diphosphate <=> 15-cis-Phytoene. Prephytoene diphosphate <=> Diphosphate + 15-cis-Phytoene (R04218, EC 2.5.1.32). Catalysed by 15-cis-phytoene synthase: crtB.
(3) 15-cis-Phytoene <=> 15,9'-dicis-Phytofluene. Reaction R09653. No gene is listed for this step.
(4) 15,9'-dicis-Phytofluene <=> 9,15,9'-tricis-zeta-Carotene. Reaction R09654. No gene is listed for this step.
(5) 9,15,9'-tricis-zeta-Carotene <=> 9,9'-dicis-zeta-Carotene. Reaction R09655. No gene is listed for this step.
(6) 9,9'-dicis-zeta-Carotene <=> 7,9,9'-tricis-Neurosporene. Reaction R09656. No gene is listed for this step.
(7) 7,9,9'-tricis-Neurosporene <=> 7,9,7',9'-tetracis-Lycopene. Reaction R09658. No gene is listed for this step.
(8) 7,9,7',9'-tetracis-Lycopene <=> Lycopene. Reaction R07512. No gene is listed for this step.
(9) From the product of step 2: 15-cis-Phytoene <=> all-trans-Phytofluene. 15-cis-Phytoene + Acceptor <=> all-trans-Phytofluene + Reduced acceptor (R09692, EC 1.3.99.28, 1.3.99.29, 1.3.99.31). Catalysed by phytoene desaturase: crtI (C427_1923).
(10) all-trans-Phytofluene <=> all-trans-zeta-Carotene. all-trans-Phytofluene + Acceptor <=> all-trans-zeta-Carotene + Reduced acceptor (R04787, EC 1.3.99.28, 1.3.99.29, 1.3.99.31). Catalysed by phytoene desaturase: crtI.
(11) all-trans-zeta-Carotene <=> all-trans-Neurosporene. all-trans-zeta-Carotene + Reduced acceptor + Oxygen <=> all-trans-Neurosporene + 2 H2O + Acceptor (R04798, EC 1.3.99.26, 1.3.99.28, 1.3.99.31). Catalysed by phytoene desaturase: crtI.
(12) all-trans-Neurosporene <=> Lycopene. all-trans-Neurosporene + Reduced acceptor + Oxygen <=> Lycopene + Acceptor + 2 H2O (R04800, EC 1.3.99.26, 1.3.99.31). Catalysed by phytoene desaturase: crtI.

Leucine biosynthesis, 2-oxoisovalerate => 2-oxoisocaproate (module M00432, complete in this genome)
(1) 3-Methyl-2-oxobutanoic acid + Acetyl-CoA <=> alpha-Isopropylmalate. alpha-Isopropylmalate + CoA <=> Acetyl-CoA + 3-Methyl-2-oxobutanoic acid + H2O (R01213, EC 2.3.3.13). Catalysed by 2-isopropylmalate synthase: C427_1595.
(2) alpha-Isopropylmalate <=> (2R,3S)-3-Isopropylmalate. alpha-Isopropylmalate <=> 2-Isopropylmaleate + H2O (R03968, EC 4.2.1.33). Catalysed by 3-isopropylmalate/(R)-2-methylmalate dehydratase large subunit: C427_1593; 3-isopropylmalate/(R)-2-methylmalate dehydratase small subunit: C427_1592. Then: (2R,3S)-3-Isopropylmalate <=> 2-Isopropylmaleate + H2O (R04001, EC 4.2.1.33). Catalysed by 3-isopropylmalate/(R)-2-methylmalate dehydratase large subunit: C427_1593; 3-isopropylmalate/(R)-2-methylmalate dehydratase small subunit: C427_1592.
(3) (2R,3S)-3-Isopropylmalate => 4-Methyl-2-oxopentanoate. (2R,3S)-3-Isopropylmalate + NAD+ <=> (2S)-2-Isopropyl-3-oxosuccinate + NADH + H+ (R04426, EC 1.1.1.85). Catalysed by 3-isopropylmalate dehydrogenase: C427_1594. Then: 4-Methyl-2-oxopentanoate + CO2 <=> (2S)-2-Isopropyl-3-oxosuccinate (R01652). Non-enzymatic.

dTDP-L-Rha biosynthesis, Glc-1P => dTDP-L-Rha (module M00793, complete in this genome)
(1) D-Glucose 1-phosphate <=> dTDP-glucose. dTTP + D-Glucose 1-phosphate <=> Diphosphate + dTDP-glucose (R02328, EC 2.7.7.24). Catalysed by glucose-1-phosphate thymidylyltransferase: C427_1644.
(2) dTDP-glucose <=> dTDP-4-oxo-6-deoxy-D-glucose. dTDP-glucose <=> dTDP-4-oxo-6-deoxy-D-glucose + H2O (R06513, EC 4.2.1.46). Catalysed by dTDP-glucose 4,6-dehydratase: rfbB (C427_1647).
(3) dTDP-4-oxo-6-deoxy-D-glucose <=> dTDP-4-dehydro-beta-L-rhamnose (R06514, EC 5.1.3.13). Catalysed by dTDP-4-dehydrorhamnose 3,5-epimerase: C427_1645.
(4) dTDP-4-dehydro-beta-L-rhamnose <=> dTDP-L-rhamnose. dTDP-L-rhamnose + NADP+ <=> dTDP-4-dehydro-beta-L-rhamnose + NADPH + H+ (R02777, EC 1.1.1.133). Catalysed by dTDP-4-dehydrorhamnose reductase: C427_1646.

Cysteine biosynthesis, serine => cysteine (module M00021, complete in this genome)
(1) L-Serine <=> O-Acetyl-L-serine. L-Serine + Acetyl-CoA <=> O-Acetyl-L-serine + CoA (R00586, EC 2.3.1.30). Catalysed by serine O-acetyltransferase: C427_4118, C427_5257.
(2) O-Acetyl-L-serine + Hydrogen sulfide <=> L-Cysteine. O-Acetyl-L-serine + Hydrogen sulfide <=> L-Cysteine + Acetate (R00897, EC 2.5.1.47). Catalysed by cysteine synthase: C427_2972.

C10-C20 isoprenoid biosynthesis, bacteria (module M00364, complete in this genome)
(1) Dimethylallyl diphosphate + Isopentenyl diphosphate <=> Geranyl diphosphate. Dimethylallyl diphosphate + Isopentenyl diphosphate <=> Diphosphate + Geranyl diphosphate (R01658, EC 2.5.1.1). Catalysed by farnesyl diphosphate synthase: C427_3867.
(2) Geranyl diphosphate + Isopentenyl diphosphate <=> trans,trans-Farnesyl diphosphate. Geranyl diphosphate + Isopentenyl diphosphate <=> Diphosphate + trans,trans-Farnesyl diphosphate (R02003, EC 2.5.1.10). Catalysed by farnesyl diphosphate synthase: C427_3867.
(3) trans,trans-Farnesyl diphosphate + Isopentenyl diphosphate <=> Geranylgeranyl diphosphate. Reaction R02061. No gene is listed for this step.

Heme biosynthesis, plants and bacteria, glutamate => heme (module M00121, partly present)
(1) L-Glutamate <=> L-Glutamyl-tRNA(Glu). tRNA(Glu) + L-Glutamate + ATP <=> L-Glutamyl-tRNA(Glu) + Diphosphate + AMP (R05578, EC 6.1.1.17). Catalysed by glutamyl-tRNA synthetase: C427_4017.
(2) L-Glutamyl-tRNA(Glu) <=> (S)-4-Amino-5-oxopentanoate. L-Glutamyl-tRNA(Glu) + NADPH + H+ <=> (S)-4-Amino-5-oxopentanoate + tRNA(Glu) + NADP+ (R04109, EC 1.2.1.70). Catalysed by glutamyl-tRNA reductase: C427_3246.
(3) (S)-4-Amino-5-oxopentanoate <=> 5-Aminolevulinate. 5-Aminolevulinate <=> (S)-4-Amino-5-oxopentanoate (R02272, EC 5.4.3.8). Catalysed by glutamate-1-semialdehyde 2,1-aminomutase: C427_0435, C427_4814.
(4) 5-Aminolevulinate <=> Porphobilinogen. 2 5-Aminolevulinate <=> Porphobilinogen + 2 H2O (R00036, EC 4.2.1.24). Catalysed by porphobilinogen synthase: C427_0163.
(5) Porphobilinogen <=> Hydroxymethylbilane. 4 Porphobilinogen + H2O <=> Hydroxymethylbilane + 4 Ammonia (R00084, EC 2.5.1.61). Catalysed by hydroxymethylbilane synthase: hemC (C427_0332).
(6) Hydroxymethylbilane <=> Uroporphyrinogen III. Reaction R03165. No gene is listed for this step.
(7) Uroporphyrinogen III <=> Coproporphyrinogen III. Uroporphyrinogen III <=> Coproporphyrinogen III + 4 CO2 (R03197, EC 4.1.1.37). Catalysed by uroporphyrinogen decarboxylase: C427_5270.
(8) Coproporphyrinogen III <=> Protoporphyrinogen IX. Coproporphyrinogen III + Oxygen <=> Protoporphyrinogen IX + 2 CO2 + 2 H2O (R03220, EC 1.3.3.3). Catalysed by coproporphyrinogen III oxidase: C427_0026.
(9) Protoporphyrinogen IX => Protoporphyrin. Protoporphyrinogen IX + 3 Acceptor <=> Protoporphyrin + 3 Reduced acceptor (R12605, EC 1.3.99.-). Catalysed by protoporphyrinogen IX oxidase: C427_5058.
(10) Protoporphyrin <=> Heme. Protoporphyrin + Fe2+ <=> Heme + 2 H+ (R00310, EC 4.98.1.1). Catalysed by protoporphyrin/coproporphyrin ferrochelatase: hemH (C427_0492).

Lysine biosynthesis, DAP aminotransferase pathway, aspartate => lysine (module M00527, partly present)
(1) L-Aspartate <=> 4-Phospho-L-aspartate. Reaction R00480 (C427_1276, C427_0708), as in step 1 of module M00018.
(2) 4-Phospho-L-aspartate <=> L-Aspartate 4-semialdehyde. Reaction R02291 (C427_1426), as in step 2 of module M00018.
(3) L-Aspartate 4-semialdehyde <=> (2S,4S)-4-Hydroxy-2,3,4,5-tetrahydrodipicolinate. L-Aspartate 4-semialdehyde + Pyruvate <=> (2S,4S)-4-Hydroxy-2,3,4,5-tetrahydrodipicolinate + H2O (R10147, EC 4.3.3.7). Catalysed by 4-hydroxy-tetrahydrodipicolinate synthase: C427_2521.
(4) (2S,4S)-4-Hydroxy-2,3,4,5-tetrahydrodipicolinate <=> 2,3,4,5-Tetrahydrodipicolinate. 2,3,4,5-Tetrahydrodipicolinate + NAD+ + H2O <=> (2S,4S)-4-Hydroxy-2,3,4,5-tetrahydrodipicolinate + NADH + H+ (R04198, EC 1.17.1.8). Catalysed by 4-hydroxy-tetrahydrodipicolinate reductase: C427_3154. Alternatively: 2,3,4,5-Tetrahydrodipicolinate + NADP+ + H2O <=> (2S,4S)-4-Hydroxy-2,3,4,5-tetrahydrodipicolinate + NADPH + H+ (R04199, EC 1.17.1.8). Catalysed by 4-hydroxy-tetrahydrodipicolinate reductase: C427_3154.
(5) 2,3,4,5-Tetrahydrodipicolinate <=> LL-2,6-Diaminoheptanedioate. Reaction R07613. No gene is listed for this step.
(6) LL-2,6-Diaminoheptanedioate <=> meso-2,6-Diaminoheptanedioate (R02735, EC 5.1.1.7). Catalysed by diaminopimelate epimerase: dapF (C427_5253).
(7) meso-2,6-Diaminoheptanedioate <=> L-Lysine. meso-2,6-Diaminoheptanedioate <=> L-Lysine + CO2 (R00451, EC 4.1.1.20). Catalysed by diaminopimelate decarboxylase: C427_2117, C427_5252.

Ubiquinone biosynthesis, prokaryotes, chorismate (+ polyprenyl-PP) => ubiquinol (module M00117, partly present)
(1) Chorismate <=> 4-Hydroxybenzoate. 4-Hydroxybenzoate + Pyruvate <=> Chorismate (R01302, EC 4.1.3.40). Catalysed by chorismate lyase: C427_0102.
(2) 4-Hydroxybenzoate + all-trans-Polyprenyl diphosphate <=> 4-Hydroxy-3-polyprenylbenzoate. all-trans-Polyprenyl diphosphate + 4-Hydroxybenzoate <=> 4-Hydroxy-3-polyprenylbenzoate + Diphosphate (R05000, EC 2.5.1.39). Catalysed by 4-hydroxybenzoate polyprenyltransferase: C427_0103.
(3) 4-Hydroxy-3-polyprenylbenzoate <=> 2-Polyprenylphenol. Reaction R04985. No gene is listed for this step.
(4) 2-Polyprenylphenol <=> 2-Polyprenyl-6-hydroxyphenol. 2-Polyprenylphenol + NADPH + H+ + Oxygen <=> 2-Polyprenyl-6-hydroxyphenol + NADP+ + H2O (R08768, EC 1.14.13.240). Catalysed by 2-polyprenylphenol 6-hydroxylase: C427_0945.
